Cardiolipin Biosynthesis CL(i-12:0/a-25:0/i-13:0/a-15:0) (SMP0050865, PW051773)

Organism: Homo sapiens
Category: Disease

Summary
Cardiolipin (CL) is an important component of the inner mitochondrial membrane where it constitutes about 20% of the total lipid composition. It is essential for the optimal function of numerous enzymes that are involved in mitochondrial energy metabolism. (Wikipedia) Cardiolipin biosynthesis occurs mainly in the mitochondria, but there also exists an alternative synthesis route for CDP-diacylglycerol that takes place in the endoplasmic reticulum. This second route may supplement this pathway. All membrane-localized enzymes are coloured dark green in the image. First, dihydroxyacetone phosphate (or glycerone phosphate) from glycolysis is used by the cytosolic enzyme glycerol-3-phosphate dehydrogenase [NAD(+)] to synthesize sn-glycerol 3-phosphate. Second, the mitochondrial outer membrane enzyme glycerol-3-phosphate acyltransferase esterifies an acyl-group to the sn-1 position of sn-glycerol 3-phosphate to form 1-acyl-sn-glycerol 3-phosphate (lysophosphatidic acid or LPA). Third, the enzyme 1-acyl-sn-glycerol-3-phosphate acyltransferase converts LPA into phosphatidic acid (PA or 1,2-diacyl-sn-glycerol 3-phosphate) by esterifying an acyl-group to the sn-2 position of the glycerol backbone. PA is then transferred to the inner mitochondrial membrane to continue cardiolipin synthesis. Fourth, magnesium-dependent phosphatidate cytidylyltransferase catalyzes the conversion of PA into CDP-diacylglycerol. Fifth, CDP-diacylglycerol--glycerol-3-phosphate 3-phosphatidyltransferase synthesizes phosphatidylglycerophosphate (PGP). Sixth, phosphatidylglycerophosphatase and protein-tyrosine phosphatase dephosphorylates PGP to form phosphatidylglycerol (PG). Last, cardiolipin synthase catalyzes the synthesis of cardiolipin by transferring a phosphatidyl group from a second CDP-diacylglycerol to PG. It requires a divalent metal cation cofactor. Newly synthesized cardiolipins undergo remodeling, a process carried out by the enzyme tafazzin. A mutated tafazzin gene disrupts this post-synthetic remodeling and causes Barth syndrome (BTHS), an X-linked human disease (PMID: 16973164). BTHS patients seem to lack acyl specificity and consequently, many potential cardiolipin species can exist (PMID: 16226238).

Reactions and transport
1. NADH + Dihydroxyacetone phosphate + Hydrogen Ion => NAD + Glycerol 3-phosphate; enzyme: Glycerol-3-phosphate dehydrogenase [NAD(+)], cytoplasmic (GPD1)
2. Isododecanoyl-CoA + Glycerol 3-phosphate => Coenzyme A + LPA(i-12:0/0:0); enzyme: Glycerol-3-phosphate acyltransferase 1, mitochondrial (GPAM)
3. LPA(i-12:0/0:0) + Anteisopentacosanoyl-CoA => Coenzyme A + PA(i-12:0/a-25:0); enzyme: 1-acyl-sn-glycerol-3-phosphate acyltransferase epsilon (AGPAT5)
4. PA(i-12:0/a-25:0) + Cytidine triphosphate => CDP-DG(i-12:0/a-25:0) + Pyrophosphate; enzyme: Phosphatidate cytidylyltransferase 2 (CDS2); EC 2.7.7.41
5. CDP-DG(i-12:0/a-25:0) + Glycerol 3-phosphate => Cytidine monophosphate + PGP(i-12:0/a-25:0); enzyme: CDP-diacylglycerol--glycerol-3-phosphate 3-phosphatidyltransferase, mitochondrial (PGS1); EC 2.7.8.5
6. Water + PGP(i-12:0/a-25:0) => PG(i-12:0/a-25:0) + Phosphate; enzyme: Phosphatidylglycerophosphatase and protein-tyrosine phosphatase 1 (PTPMT1)
7. PG(i-12:0/a-25:0) + CDP-DG(i-13:0/a-15:0) => Cytidine monophosphate + CL(i-12:0/a-25:0/i-13:0/a-15:0); enzyme: Cardiolipin synthase (CRLS1)

Linked pathways
Glycolysis via Dihydroxyacetone phosphate

Proteins
Phosphatidate cytidylyltransferase 2 (CDS2, O95674); Cardiolipin synthase (CRLS1, Q9UJA2); CDP-diacylglycerol--glycerol-3-phosphate 3-phosphatidyltransferase, mitochondrial (PGS1, Q32NB8); Glycerol-3-phosphate acyltransferase 1, mitochondrial (GPAM, Q9HCL2); Glycerol-3-phosphate dehydrogenase [NAD(+)], cytoplasmic (GPD1, P21695); Phosphatidylglycerophosphatase and protein-tyrosine phosphatase 1 (PTPMT1, Q8WUK0); 1-acyl-sn-glycerol-3-phosphate acyltransferase epsilon (AGPAT5, Q9NUQ2)

Metabolites
Anteisopentacosanoyl-CoA; CDP-DG(i-12:0/a-25:0); CDP-DG(i-13:0/a-15:0); CL(i-12:0/a-25:0/i-13:0/a-15:0); Coenzyme A; Cytidine monophosphate; Cytidine triphosphate; Dihydroxyacetone phosphate; Glycerol 3-phosphate; Hydrogen Ion; Isododecanoyl-CoA; LPA(i-12:0/0:0); NAD; NADH; PA(i-12:0/a-25:0); PG(i-12:0/a-25:0); PGP(i-12:0/a-25:0); Phosphate; Pyrophosphate; Water

References
PMID 16678169, PMID 21173190, PMID 22409430, PMID 18238778, PMID 16460752, PMID 24549054, PMID 7772607, PMID 14702039, PMID 17974005